Tropane, piperidine and pyridine alkaloid biosynthesis in Blattabacterium sp. subsp. Blattella germanica (strain Bge)
Subsystem of Path2Models BMID000000141090, a genome-scale metabolic model of Blattabacterium sp. subsp. Blattella germanica (strain Bge). It holds 2 reactions and 2 genes.
The model assigns no subsystems; reactions are grouped by the KEGG pathway of their KEGG reaction, so a group may be only a fragment of its pathway. Arrows are two-way because the pipeline did not curate directions.

1. L-Phenylalanine:2-oxoglutarate aminotransferase, EC 2.6.1.1, 2.6.1.24, 2.6.1.42, 2.6.1.5, 2.6.1.57, 2.6.1.58, 2.6.1.60, 2.6.1.7, 2.6.1.9
   2-oxoglutarate + L-phenylalanine <=> keto-phenylpyruvate + L-glutamate  (intracellular)
   Genes: BLBBGE_435 or BLBBGE_355
   KEGG R00694

2. L-phenylalanine:pyruvate aminotransferase, EC 2.6.1.58
   pyruvate + L-phenylalanine <=> keto-phenylpyruvate + L-alanine zwitterion  (intracellular)
   Genes: BLBBGE_355 or BLBBGE_435
   KEGG R00692

Genes: BLBBGE_435, BLBBGE_355